One subsystem of SRR9206118.asm1 (Gibbons-Lab/2021_microbiome_course_data), a genome-scale metabolic model of an organism or community that the file does not name: 3 reactions and 3 genes.
The model file names no subsystems; reactions are grouped by the subsystem or pathway that their identifiers have in BiGG, VMH, KEGG or MetaCyc, so a group may be only a fragment of its pathway.

- 2-(alpha-Hydroxyethyl)thiamine diphosphate + Pyruvate → (S)-2-Acetolactate + Thiamine diphosphate in the cytosol. Acetolactate synthase (step 2), encoded by k141_66_30 or k141_95_29.
- (S)-2-Aceto-2-hydroxybutanoate → (R)-3-Hydroxy-3-methyl-2-oxopentanoate in the cytosol. Ketol-acid reductoisomerase, encoded by k141_95_32.
- (R)-3-Hydroxy-3-methyl-2-oxopentanoate + H+ + NADPH → (R)-2,3-Dihydroxy-3-methylpentanoate + NADP+ in the cytosol. Ketol-acid reductoisomerase, (R)-2,3-Dihydroxy-3-methylpentanoate forming, encoded by k141_95_32.

Subsystem: Amino acid metabolism: Valine, Leucine and Isoleucine biosynthesis